Biosynthesis of nucleotide sugars - Callithrix jacchus (white-tufted-ear marmoset)
KEGG pathway cjc01250
Organism: Callithrix jacchus (white-tufted-ear marmoset) (Eukaryotes > Animals > Mammals > Primates)
The steps and any description are KEGG's general ones. This genome's genes are matched to them by orthology.
Class: Pathway map

CMP-Neu5Ac/Neu5Gc biosynthesis, animals, UDP-GlcNAc => CMP-Neu5Ac => CMP-Neu5Gc (module M00955, complete in this genome):
1. UDP-N-acetyl-alpha-D-glucosamine => N-Acetyl-D-mannosamine. UDP-N-acetyl-alpha-D-glucosamine + H2O <=> N-Acetyl-D-mannosamine + UDP (R00414, EC 3.2.1.183). Catalysed by bifunctional UDP-N-acetylglucosamine 2-epimerase / N-acetylmannosamine kinase: GNE (100414213).
2. N-Acetyl-D-mannosamine => N-Acetyl-D-mannosamine 6-phosphate. ATP + N-Acetyl-D-mannosamine <=> ADP + N-Acetyl-D-mannosamine 6-phosphate (R02705, EC 2.7.1.60). Catalysed by bifunctional UDP-N-acetylglucosamine 2-epimerase / N-acetylmannosamine kinase: GNE.
3. N-Acetyl-D-mannosamine 6-phosphate => N-Acetylneuraminate 9-phosphate. N-Acetylneuraminate 9-phosphate + Orthophosphate <=> N-Acetyl-D-mannosamine 6-phosphate + Phosphoenolpyruvate + H2O (R04435, EC 2.5.1.56, 2.5.1.57). Catalysed by sialic acid synthase: NANS (100411585).
4. N-Acetylneuraminate 9-phosphate => N-Acetylneuraminate. N-Acetylneuraminate 9-phosphate + H2O <=> N-Acetylneuraminate + Orthophosphate (R01805, EC 3.1.3.29). Catalysed by N-acylneuraminate-9-phosphatase: NANP (100410318).
5. N-Acetylneuraminate <=> CMP-N-acetylneuraminate. CTP + N-Acetylneuraminate <=> Diphosphate + CMP-N-acetylneuraminate (R01117, EC 2.7.7.43). Catalysed by N-acylneuraminate/3-deoxy-D-glycero-D-galacto-nononate cytidylyltransferase: 100406904, CMAS (118144192).
6. CMP-N-acetylneuraminate <=> CMP-N-glycoloylneuraminate. Reaction R01115. No gene is listed for this step.

UDP-GlcNAc biosynthesis, eukaryotes, Fru-6P => UDP-GlcNAc (module M00892, complete in this genome):
1. D-Fructose 6-phosphate => D-Glucosamine 6-phosphate. L-Glutamine + D-Fructose 6-phosphate <=> L-Glutamate + D-Glucosamine 6-phosphate (R00768, EC 2.6.1.16). Catalysed by glutamine---fructose-6-phosphate transaminase (isomerizing): GFPT1 (100385280), GFPT2 (100388044), 100395909, 100403355.
2. D-Glucosamine 6-phosphate => N-Acetyl-D-glucosamine 6-phosphate. Acetyl-CoA + D-Glucosamine 6-phosphate <=> CoA + N-Acetyl-D-glucosamine 6-phosphate (R02058, EC 2.3.1.4). Catalysed by glucosamine-phosphate N-acetyltransferase: GNPNAT1 (100395969).
3. N-Acetyl-D-glucosamine 6-phosphate <=> N-Acetyl-alpha-D-glucosamine 1-phosphate (R08193, EC 5.4.2.3). Catalysed by phosphoacetylglucosamine mutase: PGM3 (100406320).
4. N-Acetyl-alpha-D-glucosamine 1-phosphate => UDP-N-acetyl-alpha-D-glucosamine. UTP + N-Acetyl-alpha-D-glucosamine 1-phosphate <=> Diphosphate + UDP-N-acetyl-alpha-D-glucosamine (R00416, EC 2.7.7.23). Catalysed by UDP-N-acetylglucosamine/UDP-N-acetylgalactosamine diphosphorylase: UAP1L1 (100392251), UAP1 (100409092).

UDP-Glc biosynthesis, Glc => UDP-Glc (module M00549, complete in this genome):
1. alpha-D-Glucose => alpha-D-Glucose 6-phosphate. ATP + alpha-D-Glucose <=> ADP + alpha-D-Glucose 6-phosphate (R01786, EC 2.7.1.1, 2.7.1.2). Catalysed by hexokinase: HKDC1 (100385141), HK2 (100396473), 100404624, HK1 (100413117), HK3 (100415061); glucokinase: GCK (100409392).
2. alpha-D-Glucose 6-phosphate => D-Glucose 1-phosphate. D-Glucose 1-phosphate <=> alpha-D-Glucose 6-phosphate (R00959, EC 5.4.2.2). Catalysed by phosphoglucomutase: PGM1 (100414660); phosphoglucomutase / phosphopentomutase: PGM2 (100394215).
3. D-Glucose 1-phosphate => UDP-glucose. UTP + D-Glucose 1-phosphate <=> Diphosphate + UDP-glucose (R00289, EC 2.7.7.9). Catalysed by UTP--glucose-1-phosphate uridylyltransferase: UGP2 (100401931).

GDP-Man biosynthesis, Man => GDP-Man (module M01015, complete in this genome):
1. D-Mannose => D-Mannose 6-phosphate. ATP + D-Mannose <=> ADP + D-Mannose 6-phosphate (R01326, EC 2.7.1.1). Catalysed by hexokinase: HKDC1, HK2, 100404624, HK1, HK3.
2. D-Mannose 6-phosphate <=> D-Mannose 1-phosphate (R01818, EC 5.4.2.8). Catalysed by phosphomannomutase: PMM1 (100391103), PMM2 (100410135).
3. D-Mannose 1-phosphate => GDP-mannose. GTP + D-Mannose 1-phosphate <=> Diphosphate + GDP-mannose (R00885, EC 2.7.7.13). Catalysed by mannose-1-phosphate guanylyltransferase: GMPPB (100397938), GMPPA (100402358).

UDP-Gal biosynthesis, Gal => UDP-Gal (module M00554, complete in this genome):
1. alpha-D-Galactose => alpha-D-Galactose 1-phosphate. ATP + alpha-D-Galactose <=> ADP + alpha-D-Galactose 1-phosphate (R01092, EC 2.7.1.6). Catalysed by galactokinase: GALK1 (100390143).
2. alpha-D-Galactose 1-phosphate => UDP-alpha-D-galactose. UDP-glucose + alpha-D-Galactose 1-phosphate <=> D-Glucose 1-phosphate + UDP-alpha-D-galactose (R00955, EC 2.7.7.12). Catalysed by UDPglucose--hexose-1-phosphate uridylyltransferase: GALT (100401057).

GDP-L-Fuc biosynthesis, GDP-Man => GDP-L-Fuc (module M01016, complete in this genome):
1. GDP-mannose => GDP-4-dehydro-6-deoxy-D-mannose. GDP-mannose <=> GDP-4-dehydro-6-deoxy-D-mannose + H2O (R00888, EC 4.2.1.47). Catalysed by GDPmannose 4,6-dehydratase: GMDS (100390839).
2. GDP-4-dehydro-6-deoxy-D-mannose => GDP-L-fucose. GDP-L-fucose + NADP+ <=> GDP-4-dehydro-6-deoxy-D-mannose + NADPH + H+ (R05692, EC 1.1.1.271). Catalysed by GDP-L-fucose synthase: GFUS (100408482).

GDP-L-Fuc biosynthesis, L-Fuc => GDP-L-Fuc (module M01001, complete in this genome):
1. L-Fucose => L-Fucose 1-phosphate. ATP + L-Fucose <=> ADP + L-Fucose 1-phosphate (R03161, EC 2.7.1.52). Catalysed by fucokinase: FCSK (100413891).
2. L-Fucose 1-phosphate => GDP-L-fucose. GTP + L-Fucose 1-phosphate <=> Diphosphate + GDP-L-fucose (R01951, EC 2.7.7.30). Catalysed by fucose-1-phosphate guanylyltransferase: FPGT (100414295).

UDP-Xyl/L-Ara biosynthesis, UDP-Glc => UDP-Xyl => UDP-L-Ala (module M00997, partly present):
1. UDP-glucose => UDP-glucuronate. UDP-glucose + H2O + 2 NAD+ <=> UDP-glucuronate + 2 NADH + 2 H+ (R00286, EC 1.1.1.22). Catalysed by UDPglucose 6-dehydrogenase: 100407479, UGDH (103795068).
2. UDP-glucuronate => UDP-D-xylose. UDP-glucuronate <=> UDP-D-xylose + CO2 (R01384, EC 4.1.1.35). Catalysed by UDP-glucuronate decarboxylase: 100409061.
3. UDP-D-xylose <=> UDP-L-arabinose. Reaction R01473. No gene is listed for this step.

Further reactions:
  dTDP-glucose => dTDP-4-oxo-6-deoxy-D-glucose. dTDP-glucose <=> dTDP-4-oxo-6-deoxy-D-glucose + H2O (R06513, EC 4.2.1.46). Catalysed by dTDP-glucose 4,6-dehydratase: TGDS (100390310).
  D-Fructose 6-phosphate <=> D-Mannose 6-phosphate. D-Mannose 6-phosphate <=> D-Fructose 6-phosphate (R00772, EC 5.3.1.8). Catalysed by mannose-6-phosphate isomerase: MPI (100400555).
  N-Acetyl-alpha-D-galactosamine 1-phosphate => UDP-N-acetyl-D-galactosamine. UTP + N-Acetyl-alpha-D-galactosamine 1-phosphate <=> Diphosphate + UDP-N-acetyl-D-galactosamine (R10183, EC 2.7.7.83). Catalysed by UDP-N-acetylglucosamine/UDP-N-acetylgalactosamine diphosphorylase: UAP1L1, UAP1.
  D-Mannose 6-phosphate => 3-Deoxy-D-glycero-D-galacto-non-2-ulopyranosonate 9-phosphate. Phosphoenolpyruvate + D-Mannose 6-phosphate + H2O <=> 3-Deoxy-D-glycero-D-galacto-non-2-ulopyranosonate 9-phosphate + Orthophosphate (R11439, EC 2.5.1.132). Catalysed by sialic acid synthase: NANS.
  3-Deoxy-D-glycero-D-galacto-non-2-ulopyranosonate => CMP-3-deoxy-D-glycero-D-galacto-non-2-ulopyranosonate. CTP + 3-Deoxy-D-glycero-D-galacto-non-2-ulopyranosonate <=> Diphosphate + CMP-3-deoxy-D-glycero-D-galacto-non-2-ulopyranosonate (R11441, EC 2.7.7.92). Catalysed by N-acylneuraminate/3-deoxy-D-glycero-D-galacto-nononate cytidylyltransferase: 100406904, CMAS.
  myo-Inositol => D-Glucuronate. myo-Inositol + Oxygen <=> D-Glucuronate + H2O (R01184, EC 1.13.99.1). Catalysed by inositol oxygenase: MIOX (100401692).
  N-Acetyl-D-glucosamine => N-Acetyl-D-glucosamine 6-phosphate. ATP + N-Acetyl-D-glucosamine <=> ADP + N-Acetyl-D-glucosamine 6-phosphate (R01201, EC 2.7.1.59). Catalysed by N-acetylglucosamine kinase: NAGK (100411472).
  UDP-glucose <=> UDP-alpha-D-galactose (R00291, EC 5.1.3.2). Catalysed by UDP-glucose 4-epimerase: GALE (100385713).
  alpha-D-Glucose 6-phosphate <=> D-Fructose 6-phosphate (R13199, EC 5.3.1.9). Catalysed by glucose-6-phosphate isomerase: GPI (100399188).
  D-Fructose => D-Fructose 6-phosphate. ATP + D-Fructose <=> ADP + D-Fructose 6-phosphate (R00760, EC 2.7.1.1). Catalysed by hexokinase: HKDC1, HK2, 100404624, HK1, HK3.
  D-Glucosamine => D-Glucosamine 6-phosphate. ATP + D-Glucosamine <=> ADP + D-Glucosamine 6-phosphate (R01961, EC 2.7.1.1). Catalysed by hexokinase: HKDC1, HK2, 100404624, HK1, HK3.
  N-Acetyl-D-galactosamine => N-Acetyl-alpha-D-galactosamine 1-phosphate. N-Acetyl-D-galactosamine + ATP <=> N-Acetyl-alpha-D-galactosamine 1-phosphate + ADP (R08967, EC 2.7.1.157). Catalysed by N-acetylgalactosamine kinase: GALK2 (100398615).

Modules complete in this genome:
  UDP-Glc biosynthesis, Glc => UDP-Glc (M00549)
  UDP-Gal biosynthesis, Gal => UDP-Gal (M00554)
  UDP-GlcNAc biosynthesis, eukaryotes, Fru-6P => UDP-GlcNAc (M00892)
  CMP-Neu5Ac/Neu5Gc biosynthesis, animals, UDP-GlcNAc => CMP-Neu5Ac => CMP-Neu5Gc (M00955)
  GDP-L-Fuc biosynthesis, GDP-Man => GDP-L-Fuc (M01016)
  UDP-GlcNAc biosynthesis, GlcNAc => UDP-GlcNAc (M01003)
  GDP-Man biosynthesis, Man => GDP-Man (M01015)
  GDP-L-Fuc biosynthesis, L-Fuc => GDP-L-Fuc (M01001)
  GDP-Man biosynthesis, Fru-6P => GDP-Man (M01000)
